Metabolite Repair in an organism or community that the file does not name
Subsystem of 1234 (emmaatlls/git_repository_emma), a genome-scale metabolic model of an organism or community that the file does not name. It holds 6 reactions and 1 gene.
The model file names no subsystems; reactions are grouped by the subsystem or pathway that their identifiers have in BiGG, VMH, KEGG or MetaCyc, so a group may be only a fragment of its pathway.

- H2O + NADH => (R)-NADHX in the cytosol. NADH hydratase, spontaneous (no gene).
- Adenosine 5'-(3-{5-[(2S)-5-carbamoyl-2-hydroxy-3,4-dihydropyridin-1-yl]-5-deoxy-?-D-ribofuranosyl} dihydrogen diphosphate) <=> (R)-NADHX in the cytosol. NADHX epimerase, encoded by ECPGAH_03993.
- ADP + Adenosine 5'-(3-{5-[(2S)-5-carbamoyl-2-hydroxy-3,4-dihydropyridin-1-yl]-5-deoxy-?-D-ribofuranosyl} dihydrogen diphosphate) => AMP + H+ + NADH + Phosphate in the cytosol. NADHX dehydratase, encoded by ECPGAH_03993.
- H2O + NADPH => (R)-NADPHX in the cytosol. NADPH hydratase, spontaneous (no gene).
- (R)-NADPHX <=> (S)-NADPHX in the cytosol. NADPHX epimerase, encoded by ECPGAH_03993.
- ADP + (S)-NADPHX => AMP + H+ + NADPH + Phosphate in the cytosol. NADPHX dehydratase, encoded by ECPGAH_03993.